A KEGG organism pathway
Organism: Glaesserella parasuis ZJ0906 (Prokaryotes > Bacteria > other Gammaproteobacteria > Glaesserella)
Genes are placed on KEGG's reference pathway by orthology. The organism may not use every step.

## Genes
secD (K756_02175): preprotein translocase subunit SecD [K03072]
secF (K756_02170): preprotein translocase subunit SecF [K03074]
secE (K756_12050): preprotein translocase subunit SecE [K03073]
secG (K756_03785): preprotein translocase subunit SecG [K03075]
secY (K756_09640): preprotein translocase subunit SecY [K03076]
yajC (K756_02180): preprotein translocase subunit YajC [K03210]
K756_08155: membrane protein insertase [K03217]
K756_05390: preprotein translocase subunit SecA [K03070; EC 7.4.2.8]
K756_10890: preprotein translocase subunit SecB [K03071]
K756_10730: signal recognition particle protein [K03106; EC 3.6.5.4]
tatA (K756_08160): twin arginine translocase protein A [K03116]
K756_08165: sec-independent translocase [K03117]
K756_08170: Sec-independent protein translocase protein tatC [K03118]
K756_09565: hemolysin activation/secretion protein [K11017]

Name of this pathway: Bacterial secretion system - Glaesserella parasuis ZJ0906
KEGG pathway hpaz03070
Class: Environmental Information Processing > Membrane transport

Gram-negative bacteria secrete a wide range of proteins whose functions include biogenesis of organelles, such as pilli and flagella, nutrient acquisition, virulence, and efflux of drugs and other toxins. Six distinct secretion systems have been shown to mediate protein export through the inner and outer membranes of Gram-negative bacteria. These pathways are highly conserved throughout the Gram-negative bacterial species. In Gram-positive bacteria, secreted proteins are commonly translocated across the single membrane by the Sec pathway or the two-arginine (Tat) pathway.
